# Biosynthesis of vancomycin group antibiotics - Amycolatopsis sp. TNS106
KEGG pathway amys01055
Organism: Amycolatopsis sp. TNS106 (Prokaryotes > Bacteria > Actinomycetota > Amycolatopsis)
The steps and any description are KEGG's general ones. This genome's genes are matched to them by orthology.
Only part of this genome's gene assignments is listed here.
Class: Metabolism > Metabolism of terpenoids and polyketides

## Reactions
  dTDP-3,4-dioxo-2,6-dideoxy-D-glucose => dTDP-3-amino-2,3,6-trideoxy-4-keto-D-glucose. dTDP-3,4-dioxo-2,6-dideoxy-D-glucose + L-Glutamate <=> dTDP-3-amino-2,3,6-trideoxy-4-keto-D-glucose + 2-Oxoglutarate (R06631, EC 2.6.1.-). Catalysed by dTDP-3-amino-2,3,6-trideoxy-4-keto-D-glucose/dTDP-3-amino-3,4,6-trideoxy-alpha-D-glucose/dTDP-2,6-dideoxy-D-kanosamine transaminase: CVV72_32490.
  Malonyl-CoA => 3,5-Dihydroxyphenylacetyl-CoA. 4 Malonyl-CoA <=> 3,5-Dihydroxyphenylacetyl-CoA + 3 CoA + 4 CO2 + H2O (R06625, EC 2.3.1.246). Catalysed by 3,5-dihydroxyphenylacetyl-CoA synthase: CVV72_21480.
  3-(4-Hydroxyphenyl)pyruvate => (S)-4-Hydroxymandelate. 3-(4-Hydroxyphenyl)pyruvate + Oxygen <=> (S)-4-Hydroxymandelate + CO2 (R06632, EC 1.13.11.46). Catalysed by 4-hydroxymandelate synthase: hppD (CVV72_21515).

## Other genes on the map
  CVV72_21575: chloroorienticin B synthase [K16440; EC 2.4.1.311]
